CP012830 (sDiegoMart/coralme): Oxidative Phosphorylation
Organism: an organism or community that the file does not name
16 reactions and 46 genes.
The model file names no subsystems; reactions are grouped by the subsystem or pathway that their identifiers have in BiGG, VMH, KEGG or MetaCyc, so a group may be only a fragment of its pathway.

reaction | equation | compartment | EC | gene rule | PMID
ATP synthase (four protons for one ATP) (periplasm) | ADP [cytosol] + Phosphate [cytosol] + 4 H+ [periplasm] → ATP [cytosol] + H2O [cytosol] + 3 H+ [cytosol] | several | 3.6.3.14 | G_PA14_73260 [AO353_10400] and G_PA14_73310 [AO353_10420] and G_PA14_73230 [AO353_10385] and G_PA14_73240 [AO353_10390] and G_PA14_73300 [AO353_10415] and G_PA14_73290 [AO353_10410] and G_PA14_73250 [AO353_10395] and G_PA14_73280 [AO353_10405] and G_PA14_73320 [AO353_10425] | -
Ubiquinol   cytochrome c reductase | 2 H+ [cytosol] + Ubiquinol-8 [cytosol] + 2 Ferricytochrome c [cytosol] → 2 H+ [periplasm] + Ubiquinone-8 [cytosol] + 2 Ferrocytochrome c [cytosol] | several | 1.10.2.2 | G_PA14_57570 [AO353_15245] and G_PA14_57560 [AO353_15250] and G_PA14_57540 [AO353_15255] | -
Glycerol-3-phosphate dehydrogenase (ubiquinone-8) | Glycerol 3-phosphate + Ubiquinone-8 → Dihydroxyacetone phosphate + Ubiquinol-8 | cytosol | 1.1.5.3 | G_PA14_17930 [AO353_04190] | -
Glucose dehydrogenase (ubiquinone-8 as acceptor) (periplasm) | H2O [periplasm] + Ubiquinone-8 [cytosol] + D-Glucose [periplasm] → H+ [periplasm] + Ubiquinol-8 [cytosol] + D-Gluconate [periplasm] | several | 1.1.5.2 | G_PA14_34970 [AO353_16045] | -
NADH dehydrogenase (ubiquinone-8 & 3 protons) (periplasm) | 4 H+ [cytosol] + NADH [cytosol] + Ubiquinone-8 [cytosol] → NAD+ [cytosol] + 3 H+ [periplasm] + Ubiquinol-8 [cytosol] | several | 1.6.5.3 | G_PA14_30020 [AO353_27740] and G_PA14_30010 [AO353_27745] and G_PA14_29990 [AO353_27750] and G_PA14_29980 [AO353_27755] and G_PA14_29970 [AO353_27760] and G_PA14_29940 [AO353_27765] and G_PA14_29930 [AO353_27770] and G_PA14_29920 [AO353_27775] and G_PA14_29900 [AO353_27780] and G_PA14_29890 [AO353_27785] and G_PA14_29880 [AO353_27790] and G_PA14_29860 [AO353_27795] and G_PA14_29850 [AO353_27800] | -
NADH dehydrogenase (ubiquinone-8 ) | H+ + NADH + Ubiquinone-8 → NAD+ + Ubiquinol-8 | cytosol | 1.6.5.2, 1.6.99.3 | G_PA14_58870 [AO353_14255] or G_PA14_65760 [AO353_24860] | -
NADPH Quinone Reductase (Ubiquinone-8) | H+ + NADPH + Ubiquinone-8 → NADP+ + Ubiquinol-8 | cytosol | 1.6.5.2, 1.6.5.5 | G_PA14_00250 [AO353_10660] or G_PA14_65760 [AO353_24860] | -
NAD transhydrogenase | NAD+ + NADPH → NADH + NADP+ | cytosol | 1.6.1.1, 1.6.1.2, 1.6.1.3 | G_PA14_25390 [AO353_00390] | -
NAD(P) transhydrogenase (periplasm) | NADH [cytosol] + NADP+ [cytosol] + 2 H+ [periplasm] → 2 H+ [cytosol] + NAD+ [cytosol] + NADPH [cytosol] | several | 1.6.1.1, 1.6.1.2 | G_PA14_02470 [AO353_11080] and G_PA14_02450 [AO353_11090] and G_PA14_02460 [AO353_11085] | -
Thioredoxin reductase (NADPH) | H+ + NADPH + Oxidized thioredoxin → NADP+ + Reduced thioredoxin | cytosol | 1.6.4.5, 1.8.1.9 | (G_PA14_69200 [AO353_08850] and G_PA14_53290 [AO353_05015]) or (G_PA14_30280 [AO353_27655] and G_PA14_69200 [AO353_08850]) | -
Formate dehydrogenase (quinone-8) (periplasm) | 2 H+ [cytosol] + Ubiquinone-8 [cytosol] + Formate [periplasm] → H+ [periplasm] + CO2 [periplasm] + Ubiquinol-8 [cytosol] | several | 1.2.1.2 | G_PA14_63580 [AO353_24970] and G_PA14_63605 [AO353_24965] and G_PA14_63570 [AO353_24975] | -
Succinate dehydrogenase (irreversible) | Succinate + Ubiquinone-8 → Fumarate + Ubiquinol-8 | cytosol | 1.3.5.1, 1.3.5.4 | G_PA14_44020 [AO353_01840] and G_PA14_44030 [AO353_01845] and G_PA14_44050 [AO353_01850] and G_PA14_44060 [AO353_01855] | -
Succinate dehydrogenase (irreversible) | Succinate + Ubiquinone-9 → Fumarate + Ubiquinol-9 | cytosol | 1.3.5.1, 1.3.5.4 | G_PA14_44020 [AO353_01840] and G_PA14_44030 [AO353_01845] and G_PA14_44050 [AO353_01850] and G_PA14_44060 [AO353_01855] | -
Nitrite Reductase (NADH) | 5 H+ + 3 NADH + Nitrite → 2 H2O + Ammonium + 3 NAD+ | cytosol | 1.7.1.15, 1.7.1.4 | G_PA14_41530 [AO353_00805] and G_PA14_41540 [AO353_00810] | -
Glucose dehydrogenase (ubiquinone-8 as acceptor) (periplasm) | H2O [periplasm] + D-Glucose [periplasm] + Ubiquinone-9 [cytosol] → H+ [periplasm] + D-Gluconate [periplasm] + Ubiquinol-9 [cytosol] | several | 1.1.5.2 | G_PA14_34970 [AO353_16045] | -
Formate dehydrogenase (quinone-8) (periplasm) | 2 H+ [cytosol] + Formate [periplasm] + Ubiquinone-9 [cytosol] → H+ [periplasm] + CO2 [periplasm] + Ubiquinol-9 [cytosol] | several | 1.2.1.2 | G_PA14_63580 [AO353_24970] and G_PA14_63605 [AO353_24965] and G_PA14_63570 [AO353_24975] | -

Genes: G_PA14_73260, G_PA14_73310, G_PA14_73230, G_PA14_73240, G_PA14_73300, G_PA14_73290, G_PA14_73250, G_PA14_73280, G_PA14_73320, G_PA14_57570, G_PA14_57560, G_PA14_57540, G_PA14_17930, G_PA14_34970, G_PA14_30020, G_PA14_30010, G_PA14_29990, G_PA14_29980, G_PA14_29970, G_PA14_29940, G_PA14_29930, G_PA14_29920, G_PA14_29900, G_PA14_29890, G_PA14_29880, G_PA14_29860, G_PA14_29850, G_PA14_58870, G_PA14_65760, G_PA14_00250, G_PA14_25390, G_PA14_02470, G_PA14_02450, G_PA14_02460, G_PA14_69200, G_PA14_53290, G_PA14_30280, G_PA14_63580, G_PA14_63605, G_PA14_63570, G_PA14_44020, G_PA14_44030, G_PA14_44050, G_PA14_44060, G_PA14_41530, G_PA14_41540